Biosynthesis of secondary metabolites - Streptomyces sp. SAT1 (part 2 of 3)
KEGG pathway strt01110
Organism: Streptomyces sp. SAT1 (Prokaryotes > Bacteria > Actinomycetota > Streptomyces)
Genes are placed on KEGG's reference pathway by orthology. The organism may not use every step.

## Further reactions
* 3-Oxo-OPC6-CoA <=> OPC4-CoA. OPC4-CoA + Acetyl-CoA <=> CoA + 3-Oxo-OPC6-CoA (R07895, EC 2.3.1.16). Catalysed by acetyl-CoA acyltransferase: A8713_25085.
* 3-Oxo-OPC4-CoA <=> (+)-7-Isojasmonic acid CoA. (+)-7-Isojasmonic acid CoA + Acetyl-CoA <=> CoA + 3-Oxo-OPC4-CoA (R07899, EC 2.3.1.16). Catalysed by acetyl-CoA acyltransferase: A8713_25085.
* Acetyl-CoA <=> Acetoacetyl-CoA. 2 Acetyl-CoA <=> CoA + Acetoacetyl-CoA (R00238, EC 2.3.1.16, 2.3.1.9). Catalysed by acetyl-CoA C-acetyltransferase: A8713_12500, A8713_18100, A8713_21775, A8713_27210; acetyl-CoA acyltransferase: A8713_25085.
* trans-Anhydromevalonate 5-phosphate <=> Isopentenyl phosphate. trans-Anhydromevalonate 5-phosphate <=> Isopentenyl phosphate + CO2 (R12895, EC 4.1.1.126). Catalysed by flavin prenyltransferase: A8713_18055, A8713_30815.
* Chorismate <=> 2-Amino-2-deoxyisochorismate. 2-Amino-2-deoxyisochorismate + L-Glutamate <=> Chorismate + L-Glutamine (R08956, EC 2.6.1.86). Catalysed by 2-amino-4-deoxychorismate synthase: A8713_08010, A8713_24030.
* 2-Amino-2-deoxyisochorismate <=> (5S,6S)-6-Amino-5-hydroxycyclohexa-1,3-diene-1-carboxylate. 2-Amino-2-deoxyisochorismate + H2O <=> (5S,6S)-6-Amino-5-hydroxycyclohexa-1,3-diene-1-carboxylate + Pyruvate (R11463, EC 3.3.2.15). Catalysed by trans-2,3-dihydro-3-hydroxyanthranilic acid synthase: A8713_24035.
* Chorismate <=> Isochorismate (R01717, EC 5.4.4.2). Catalysed by isochorismate synthase: A8713_24145, A8713_28990.
* 2-Phosphoglycolate <=> Glycolate. 2-Phosphoglycolate + H2O <=> Glycolate + Orthophosphate (R01334, EC 3.1.3.18). Catalysed by phosphoglycolate phosphatase: A8713_11420, A8713_13740.
* Glycolate + Oxygen <=> Glyoxylate + Hydrogen peroxide (R00475, EC 1.1.3.15). Catalysed by glycolate dehydrogenase FAD-linked subunit: A8713_11770.
* Hydrogen peroxide <=> Oxygen. 2 Hydrogen peroxide <=> Oxygen + 2 H2O (R00009, EC 1.11.1.6). Catalysed by catalase: A8713_02150, A8713_21010, A8713_25890, A8713_29760, A8713_31140.
* Glycine <=> L-Serine. 5,10-Methylenetetrahydrofolate + Glycine + H2O <=> Tetrahydrofolate + L-Serine (R00945, EC 2.1.2.1). Catalysed by glycine hydroxymethyltransferase: A8713_19390, A8713_21605, A8713_22135.
* Glycine <=> Ammonia. Glycine + Tetrahydrofolate + NAD+ <=> 5,10-Methylenetetrahydrofolate + Ammonia + CO2 + NADH + H+ (R01221, EC 1.4.1.27). Catalysed by glycine cleavage system P protein (glycine dehydrogenase): A8713_04565; dihydrolipoyl dehydrogenase: A8713_08335, A8713_30475; glycine cleavage system T protein (aminomethyltransferase): A8713_22145; glycine cleavage system H protein: A8713_22140.
* Demethylmenaquinol <=> Menaquinol. Demethylmenaquinol + S-Adenosyl-L-methionine <=> Menaquinol + S-Adenosyl-L-homocysteine (R09736, EC 2.1.1.163). Catalysed by demethylmenaquinone methyltransferase / 2-methoxy-6-polyprenyl-1,4-benzoquinol methylase: A8713_18155.
* 4-Hydroxybenzoate + all-trans-Polyprenyl diphosphate <=> 4-Hydroxy-3-polyprenylbenzoate. all-trans-Polyprenyl diphosphate + 4-Hydroxybenzoate <=> 4-Hydroxy-3-polyprenylbenzoate + Diphosphate (R05000, EC 2.5.1.39). Catalysed by 4-hydroxybenzoate polyprenyltransferase: ubiA (A8713_18005).
* 4-Hydroxy-3-polyprenylbenzoate <=> 2-Polyprenylphenol. 2-Polyprenylphenol + CO2 <=> 4-Hydroxy-3-polyprenylbenzoate (R04985, EC 4.1.1.98). Catalysed by 4-hydroxy-3-polyprenylbenzoate decarboxylase: A8713_18000; flavin prenyltransferase: A8713_18055, A8713_30815.
* 2-Methoxy-6-all-trans-polyprenyl-1,4-benzoquinol <=> 5-Methoxy-2-methyl-3-(all-trans-polyprenyl)benzene-1,4-diol. S-Adenosyl-L-methionine + 2-Methoxy-6-all-trans-polyprenyl-1,4-benzoquinol <=> S-Adenosyl-L-homocysteine + 5-Methoxy-2-methyl-3-(all-trans-polyprenyl)benzene-1,4-diol (R09737, EC 2.1.1.201). Catalysed by demethylmenaquinone methyltransferase / 2-methoxy-6-polyprenyl-1,4-benzoquinol methylase: A8713_18155.
* Pretetramid <=> 6-Methylpretetramide. S-Adenosyl-L-methionine + Pretetramid <=> S-Adenosyl-L-homocysteine + 6-Methylpretetramide (R09189, EC 2.1.1.-). Catalysed by C-methyltransferase: A8713_14020.
* D-Fructose 6-phosphate <=> D-Mannose 6-phosphate. D-Mannose 6-phosphate <=> D-Fructose 6-phosphate (R00772, EC 5.3.1.8). Catalysed by mannose-6-phosphate isomerase: A8713_12235.
* D-Mannose 6-phosphate <=> D-Mannose 1-phosphate (R01818, EC 5.4.2.8). Catalysed by phosphomannomutase: A8713_12245, A8713_19730, manB (A8713_28850); mannose-1-phosphate guanylyltransferase / phosphomannomutase: A8713_04615.
* D-Mannose 1-phosphate <=> GDP-mannose. GTP + D-Mannose 1-phosphate <=> Diphosphate + GDP-mannose (R00885, EC 2.7.7.13). Catalysed by mannose-1-phosphate guanylyltransferase: A8713_12305; mannose-1-phosphate guanylyltransferase / phosphomannomutase: A8713_04615.
* L-Galactose <=> L-Galactono-1,4-lactone. L-Galactose + NAD+ <=> L-Galactono-1,4-lactone + NADH + H+ (R07675, EC 1.1.1.122). Catalysed by D-threo-aldose 1-dehydrogenase: A8713_28490.
* Isopenicillin N <=> Penicillin N (R04147, EC 5.1.1.17). Catalysed by isopenicillin-N epimerase: A8713_30255.
* Glycine <=> 5-Aminolevulinate. Succinyl-CoA + Glycine <=> 5-Aminolevulinate + CoA + CO2 (R00830, EC 2.3.1.37). Catalysed by 5-aminolevulinate synthase: A8713_28245, A8713_30360.
* Anthranilate <=> Anthraniloyl-CoA. ATP + Anthranilate + CoA <=> AMP + Diphosphate + Anthraniloyl-CoA (R00982, EC 6.2.1.32). Catalysed by 2-aminobenzoate-CoA ligase: A8713_24950.
* Anthraniloyl-CoA <=> 2-Methylquinolin-4-ol. Anthraniloyl-CoA + 2 Malonyl-CoA <=> 2-Methylquinolin-4-ol + 3 CO2 + 3 CoA (R12049, EC 2.3.1.-). Catalysed by acyl carrier protein: A8713_09340.
* Indoleglycerol phosphate <=> Indole. Indoleglycerol phosphate <=> Indole + D-Glyceraldehyde 3-phosphate (R02340, EC 4.2.1.20). Catalysed by tryptophan synthase alpha chain: A8713_07610; tryptophan synthase beta chain: A8713_07615.
* L-Methionine <=> S-Adenosyl-L-methionine. Orthophosphate + Diphosphate + S-Adenosyl-L-methionine <=> ATP + L-Methionine + H2O (R00177, EC 2.5.1.6). Catalysed by S-adenosylmethionine synthetase: A8713_05005.
* L-4-Hydroxyphenylglycine + L-Arginine + L-Serine <=> Nocardicin G. 5 ATP + 3 L-4-Hydroxyphenylglycine + L-Arginine + L-Serine + H2O <=> 5 AMP + 5 Diphosphate + Nocardicin G + L-4-Hydroxyphenylglycyl-L-arginine (R10880). Catalysed by MbtH protein: A8713_00410, A8713_24170, A8713_31230.
* O-Phospho-L-serine <=> N-[(2S)-2-Amino-2-carboxyethyl]-L-glutamate. O-Phospho-L-serine + L-Glutamate <=> N-[(2S)-2-Amino-2-carboxyethyl]-L-glutamate + Orthophosphate (R11705, EC 2.5.1.140). Catalysed by N-(2-amino-2-carboxyethyl)-L-glutamate synthase: A8713_03085.
* Phosphoenolpyruvate <=> 3-Phosphonopyruvate (R00661, EC 5.4.2.9). Catalysed by phosphoenolpyruvate phosphomutase: A8713_00495.
* 3-Phosphonopyruvate <=> Phosphonoacetaldehyde. 3-Phosphonopyruvate <=> Phosphonoacetaldehyde + CO2 (R04053, EC 4.1.1.82). Catalysed by phosphonopyruvate decarboxylase: A8713_00490.
* 2-Hydroxy-5-methyl-1-naphthoate <=> 2,7-Dihydroxy-5-methyl-1-naphthoate. 2-Hydroxy-5-methyl-1-naphthoate + 2 Reduced ferredoxin + 2 H+ + Oxygen <=> 2,7-Dihydroxy-5-methyl-1-naphthoate + 2 Oxidized ferredoxin + H2O (R10796, EC 1.14.15.31). Catalysed by 2-hydroxy-5-methyl-1-naphthoate 7-hydroxylase: A8713_01270, A8713_29885.
* (S)-beta-Tyrosyl-[pcp] <=> (S)-3-Chloro-beta-tyrosyl-[pcp]. (S)-beta-Tyrosyl-[pcp] + FADH2 + Cl- + Oxygen + H+ <=> (S)-3-Chloro-beta-tyrosyl-[pcp] + FAD + 2 H2O (R11368, EC 1.14.19.-). Catalysed by FAD-dependent halogenase: A8713_00440.
* dTDP-glucose <=> dTDP-4-oxo-6-deoxy-D-glucose. dTDP-glucose <=> dTDP-4-oxo-6-deoxy-D-glucose + H2O (R06513, EC 4.2.1.46). Catalysed by dTDP-glucose 4,6-dehydratase: A8713_25725.
* dTDP-4-oxo-6-deoxy-D-glucose <=> dTDP-4-dehydro-beta-L-rhamnose (R06514, EC 5.1.3.13). Catalysed by dTDP-4-dehydrorhamnose 3,5-epimerase: A8713_24520.
* delta-Carotene <=> alpha-Carotene (R06962, EC 5.5.1.19). Catalysed by lycopene beta-cyclase: A8713_01065.
* Malonyl-CoA <=> 6-Methylsalicylate. Acetyl-CoA + 3 Malonyl-CoA + NADPH + H+ <=> 6-Methylsalicylate + 4 CoA + 3 CO2 + NADP+ + H2O (R07253, EC 2.3.1.165). Catalysed by 6-methylsalicylic acid synthase: A8713_24070.
* (R)-2-Aza-beta-tyrosyl-[pcp] <=> (R)-2-Aza-3-chloro-beta-tyrosyl-[pcp]. (R)-2-Aza-beta-tyrosyl-[pcp] + FADH2 + Cl- + Oxygen + H+ <=> (R)-2-Aza-3-chloro-beta-tyrosyl-[pcp] + FAD + 2 H2O (R11393, EC 1.14.19.-). Catalysed by FAD-dependent halogenase: A8713_00440.
* Fe-coproporphyrin III <=> Heme. Fe-coproporphyrin III + 2 Hydrogen peroxide <=> Heme + 2 CO2 + 4 H2O (R11522, EC 1.3.98.5). Catalysed by hydrogen peroxide-dependent heme synthase: A8713_25135.
* L-Arogenate <=> L-Phenylalanine. L-Arogenate <=> L-Phenylalanine + H2O + CO2 (R00691, EC 4.2.1.51). Catalysed by prephenate dehydratase: A8713_15375.
* O-Acetyl-L-serine + Hydrogen sulfide <=> L-Cysteine. O-Acetyl-L-serine + Hydrogen sulfide <=> L-Cysteine + Acetate (R00897, EC 2.5.1.47). Catalysed by cysteine synthase: A8713_03385.
* Cadaverine => N-Hydroxycadaverine. Cadaverine + FADH2 + Oxygen <=> N-Hydroxycadaverine + FAD + H2O (R13598, EC 1.14.13.-). Catalysed by putrescine/cadaverine/1,3-diaminopropane N-hydroxylase: A8713_07515.
* trans,trans-Farnesyl diphosphate <=> di-trans,poly-cis-Undecaprenyl diphosphate. trans,trans-Farnesyl diphosphate + 8 Isopentenyl diphosphate <=> di-trans,poly-cis-Undecaprenyl diphosphate + 8 Diphosphate (R06447, EC 2.5.1.31). Catalysed by undecaprenyl diphosphate synthase: A8713_09750.
* trans,trans-Farnesyl diphosphate <=> (1E,4S,5E,7R)-Germacra-1(10),5-dien-11-ol. trans,trans-Farnesyl diphosphate + H2O <=> (1E,4S,5E,7R)-Germacra-1(10),5-dien-11-ol + Diphosphate (R07647, EC 4.2.3.22). Catalysed by germacradienol/geosmin synthase: A8713_25265.
* (1E,4S,5E,7R)-Germacra-1(10),5-dien-11-ol <=> Geosmin. (1E,4S,5E,7R)-Germacra-1(10),5-dien-11-ol + H2O <=> Geosmin + Acetone (R09487, EC 4.1.99.16). Catalysed by germacradienol/geosmin synthase: A8713_25265.
* trans,trans-Farnesyl diphosphate <=> (+)-epi-Isozizaene. trans,trans-Farnesyl diphosphate <=> (+)-epi-Isozizaene + Diphosphate (R07830, EC 4.2.3.37). Catalysed by epi-isozizaene synthase: A8713_21090.
* Links (+)-epi-Isozizaene and (5S)-Albaflavenol. (+)-epi-Isozizaene + 2 Reduced [2Fe-2S] ferredoxin + 2 H+ + Oxygen <=> (5S)-Albaflavenol + 2 Oxidized [2Fe-2S] ferredoxin + H2O (R08851, EC 1.14.15.39). Catalysed by epi-isozizaene 5-monooxygenase / beta-farnesene synthase: A8713_21095.
* Links (5S)-Albaflavenol and Albaflavenone. (5S)-Albaflavenol + 2 Reduced [2Fe-2S] ferredoxin + 2 H+ + Oxygen <=> Albaflavenone + 2 Oxidized [2Fe-2S] ferredoxin + 2 H2O (R08852, EC 1.14.15.39). Catalysed by epi-isozizaene 5-monooxygenase / beta-farnesene synthase: A8713_21095.
* Links (+)-epi-Isozizaene and (5R)-Albaflavenol. (+)-epi-Isozizaene + 2 Reduced [2Fe-2S] ferredoxin + 2 H+ + Oxygen <=> (5R)-Albaflavenol + 2 Oxidized [2Fe-2S] ferredoxin + H2O (R08853, EC 1.14.15.39). Catalysed by epi-isozizaene 5-monooxygenase / beta-farnesene synthase: A8713_21095.
* Links (5R)-Albaflavenol and Albaflavenone. (5R)-Albaflavenol + 2 Reduced [2Fe-2S] ferredoxin + 2 H+ + Oxygen <=> Albaflavenone + 2 Oxidized [2Fe-2S] ferredoxin + 2 H2O (R08854, EC 1.14.15.39). Catalysed by epi-isozizaene 5-monooxygenase / beta-farnesene synthase: A8713_21095.
* trans,trans-Farnesyl diphosphate <=> beta-Farnesene. trans,trans-Farnesyl diphosphate <=> beta-Farnesene + Diphosphate (R08695, EC 4.2.3.47). Catalysed by epi-isozizaene 5-monooxygenase / beta-farnesene synthase: A8713_21095.
* Acyl-carrier protein + Malonyl-CoA <=> Malonyl-[acyl-carrier protein]. Malonyl-CoA + Acyl-carrier protein <=> CoA + Malonyl-[acyl-carrier protein] (R01626, EC 2.3.1.39). Catalysed by [acyl-carrier-protein] S-malonyltransferase: A8713_09330, A8713_28325.
* Ultra-long-chain mono-unsaturated trans-2-enoyl-[acyl-carrier protein] <=> Ultra-long-chain mono-unsaturated acyl-[acyl-carrier protein]. Ultra-long-chain mono-unsaturated acyl-[acyl-carrier protein] + NAD+ <=> Ultra-long-chain mono-unsaturated trans-2-enoyl-[acyl-carrier protein] + NADH + H+ (R13269, EC 1.3.1.118). Catalysed by meromycolic acid enoyl-[acyl-carrier protein] reductase: A8713_06640.
* Ultra-long-chain di-unsaturated trans-2-enoyl-[acyl-carrier protein] <=> Ultra-long-chain di-unsaturated acyl-[acyl-carrier protein]. Ultra-long-chain di-unsaturated acyl-[acyl-carrier protein] + NAD+ <=> Ultra-long-chain di-unsaturated trans-2-enoyl-[acyl-carrier protein] + NADH + H+ (R13273, EC 1.3.1.118). Catalysed by meromycolic acid enoyl-[acyl-carrier protein] reductase: A8713_06640.
* Acetyl-CoA <=> Malonyl-CoA. ATP + Acetyl-CoA + HCO3- <=> ADP + Orthophosphate + Malonyl-CoA (R00742, EC 6.4.1.2). Catalysed by acetyl-CoA/propionyl-CoA/long-chain acyl-CoA carboxylase, biotin carboxylase, biotin carboxyl carrier protein: A8713_19755.
* Acetaldehyde <=> Acetate. Acetaldehyde + NAD+ + H2O <=> Acetate + NADH + H+ (R00710, EC 1.2.1.3). Catalysed by aldehyde dehydrogenase (NAD+): A8713_06150, A8713_17315, A8713_19715.
* Acetate <=> Acetyl-CoA. ATP + Acetate + CoA <=> AMP + Diphosphate + Acetyl-CoA (R00235, EC 6.2.1.1). Catalysed by acetyl-CoA synthetase: A8713_17095, A8713_25830.
* Propanoyl-CoA + Acetyl-CoA <=> 2-Methylacetoacetyl-CoA. Propanoyl-CoA + Acetyl-CoA <=> CoA + 2-Methylacetoacetyl-CoA (R00927, EC 2.3.1.16). Catalysed by acetyl-CoA acyltransferase: A8713_25085.
* cis-beta-D-Glucosyl-2-hydroxycinnamate <=> cis-2-Hydroxycinnamate. cis-beta-D-Glucosyl-2-hydroxycinnamate + H2O <=> cis-2-Hydroxycinnamate + D-Glucose (R04998, EC 3.2.1.21). Catalysed by beta-glucosidase: A8713_22485; beta-glucosidase: A8713_09865, A8713_11185, A8713_11210, A8713_26815.
* Malonyl-CoA <=> Dodecanoyl-[acyl-carrier protein]. Malonyl-CoA + Acetyl-CoA <=> Dodecanoyl-[acyl-carrier protein] (R11671). Catalysed by 3-oxoacyl-[acyl-carrier protein] reductase: A8713_04440, A8713_06645, A8713_06725, A8713_18095, A8713_21155, A8713_26080, A8713_30545; [acyl-carrier-protein] S-malonyltransferase: A8713_09330, A8713_28325.
* L-Aspartate <=> Oxaloacetate. L-Aspartate + 2-Oxoglutarate <=> Oxaloacetate + L-Glutamate (R00355, EC 2.6.1.1). Catalysed by aspartate aminotransferase: A8713_18515.
* Phosphoenolpyruvate + Glycerone <=> Pyruvate + Glycerone phosphate (R01012, EC 2.7.1.121). Catalysed by phosphoenolpyruvate---glycerone phosphotransferase subunit DhaK: A8713_02900.
* Glycerone phosphate <=> sn-Glycerol 1-phosphate. sn-Glycerol 1-phosphate + NAD+ <=> Glycerone phosphate + NADH + H+ (R05679, EC 1.1.1.261). Catalysed by glycerol-1-phosphate dehydrogenase [NAD(P)+]: A8713_27305.
* Glycerone phosphate <=> sn-Glycerol 1-phosphate. sn-Glycerol 1-phosphate + NADP+ <=> Glycerone phosphate + NADPH + H+ (R05680, EC 1.1.1.261). Catalysed by glycerol-1-phosphate dehydrogenase [NAD(P)+]: A8713_27305.
* Pyruvate <=> Phosphoenolpyruvate. ATP + Pyruvate <=> ADP + Phosphoenolpyruvate (R00200, EC 2.7.1.40). Catalysed by pyruvate kinase: A8713_07500, A8713_21865.
* Pyruvate <=> Acetyl-CoA. Pyruvate + CoA + NAD+ <=> Acetyl-CoA + CO2 + NADH + H+ (R00209, EC 1.2.1.104). Catalysed by pyruvate dehydrogenase E1 component: A8713_08350, A8713_09265; dihydrolipoyl dehydrogenase: A8713_08335, A8713_30475; pyruvate dehydrogenase E2 component (dihydrolipoyllysine-residue acetyltransferase): A8713_08340.
* Pyruvate <=> Acetyl-CoA. 2 Reduced ferredoxin + Acetyl-CoA + CO2 + 2 H+ <=> 2 Oxidized ferredoxin + Pyruvate + CoA (R01196, EC 1.2.7.11). Catalysed by 2-oxoglutarate/2-oxoacid ferredoxin oxidoreductase subunit alpha: A8713_18340; 2-oxoglutarate/2-oxoacid ferredoxin oxidoreductase subunit beta: A8713_31710.
* Oxaloacetate <=> Phosphoenolpyruvate. GTP + Oxaloacetate <=> GDP + Phosphoenolpyruvate + CO2 (R00431, EC 4.1.1.32). Catalysed by phosphoenolpyruvate carboxykinase (GTP): A8713_20000.
* Oxaloacetate <=> Phosphoenolpyruvate. ITP + Oxaloacetate <=> IDP + Phosphoenolpyruvate + CO2 (R00726, EC 4.1.1.32). Catalysed by phosphoenolpyruvate carboxykinase (GTP): A8713_20000.
* 4-Coumarate <=> 4-Hydroxystyrene. 4-Coumarate <=> 4-Hydroxystyrene + CO2 (R02952, EC 4.1.1.102). Catalysed by flavin prenyltransferase: A8713_18055, A8713_30815.
* Sinapyl alcohol <=> Syringyl lignin (R03919, EC 1.11.1.21). Catalysed by catalase-peroxidase: A8713_01875.
* Dopamine <=> 3,4-Dihydroxyphenylacetaldehyde. Dopamine + H2O + Oxygen <=> 3,4-Dihydroxyphenylacetaldehyde + Ammonia + Hydrogen peroxide (R04300, EC 1.4.3.4). Catalysed by monoamine oxidase: A8713_29975.
* (S)-4-Hydroxymandelate <=> 4-Hydroxyphenylglyoxylate. (S)-4-Hydroxymandelate + Oxygen <=> 4-Hydroxyphenylglyoxylate + Hydrogen peroxide (R06633, EC 1.1.3.46). Catalysed by 4-hydroxymandelate oxidase: A8713_31370.
* L-Tyrosine <=> 3,4-Dihydroxy-L-phenylalanine. L-Tyrosine + Oxygen <=> 3,4-Dihydroxy-L-phenylalanine + H2O (R00731, EC 1.14.18.1). Catalysed by tyrosinase: A8713_10705.
* L-Tyrosine <=> 3-(4-Hydroxyphenyl)pyruvate. L-Tyrosine + 2-Oxoglutarate <=> 3-(4-Hydroxyphenyl)pyruvate + L-Glutamate (R00734, EC 2.6.1.1, 2.6.1.9). Catalysed by aspartate aminotransferase: A8713_18515; histidinol-phosphate aminotransferase: A8713_06860, A8713_07690, A8713_15475, A8713_16895.
* Tyramine <=> Dopamine. Tyramine + Oxygen + NADH + H+ <=> Dopamine + NAD+ + H2O (R02383, EC 1.14.18.1). Catalysed by tyrosinase: A8713_10705.
* Coniferyl alcohol <=> Guaiacyl lignin (R02596, EC 1.11.1.21). Catalysed by catalase-peroxidase: A8713_01875.
* 4-Coumaryl alcohol <=> p-Hydroxyphenyl lignin (R04007, EC 1.11.1.21). Catalysed by catalase-peroxidase: A8713_01875.
* all-trans-Neurosporene <=> beta-Zeacarotene (R04801, EC 5.5.1.19). Catalysed by lycopene beta-cyclase: A8713_01065.
* Isopentenyl diphosphate + Geranyl diphosphate <=> 2-cis,6-trans-Farnesyl diphosphate. Geranyl diphosphate + Isopentenyl diphosphate <=> 2-cis,6-trans-Farnesyl diphosphate + Diphosphate (R08528, EC 2.5.1.68). Catalysed by short-chain Z-isoprenyl diphosphate synthase: A8713_20165.
* Dimethylallyl diphosphate <=> tRNA containing 6-isopentenyladenosine. Dimethylallyl diphosphate + tRNA adenine <=> Diphosphate + tRNA containing 6-isopentenyladenosine (R01122, EC 2.5.1.75). Catalysed by tRNA dimethylallyltransferase: A8713_23740.
* Dimethylallyl diphosphate <=> 1-Hydroxy-2-methyl-2-butenyl 4-diphosphate. Dimethylallyl diphosphate + 2 Oxidized ferredoxin + H2O <=> 1-Hydroxy-2-methyl-2-butenyl 4-diphosphate + 2 Reduced ferredoxin + 2 H+ (R08210, EC 1.17.7.4). Catalysed by 4-hydroxy-3-methylbut-2-en-1-yl diphosphate reductase: A8713_20285.
* Chorismate <=> 3-[(1-Carboxyvinyl)oxy]benzoate. Chorismate <=> 3-[(1-Carboxyvinyl)oxy]benzoate + H2O (R10666, EC 4.2.1.151). Catalysed by chorismate dehydratase: A8713_16930, A8713_18115.
* 3-[(1-Carboxyvinyl)oxy]benzoate <=> 6-Amino-6-deoxyfutalosine. S-Adenosyl-L-methionine + 3-[(1-Carboxyvinyl)oxy]benzoate + H2O <=> 6-Amino-6-deoxyfutalosine + L-Methionine + HCO3- (R10667, EC 2.5.1.120). Catalysed by aminodeoxyfutalosine synthase: A8713_18065.
* Dehypoxanthine futalosine <=> Cyclic dehypoxanthine futalosine. Dehypoxanthine futalosine + S-Adenosyl-L-methionine <=> Cyclic dehypoxanthine futalosine + 5'-Deoxyadenosine + L-Methionine (R08588, EC 1.21.98.1). Catalysed by cyclic dehypoxanthinyl futalosine synthase: A8713_18125.
* Cyclic dehypoxanthine futalosine <=> 1,4-Dihydroxy-6-naphthoate. Cyclic dehypoxanthine futalosine <=> 1,4-Dihydroxy-6-naphthoate + Glycerone (R08589, EC 4.1.99.29). Catalysed by 5,8-dihydroxy-2-naphthoate synthase: A8713_13725.
* Menaquinone <=> Menaquinol. Menaquinone + H+ + NADH <=> Menaquinol + NAD+ (R02964, EC 1.6.5.2). Catalysed by NAD(P)H dehydrogenase (quinone): A8713_18325.
* 6-Amino-6-deoxyfutalosine <=> Futalosine. 6-Amino-6-deoxyfutalosine + H2O <=> Futalosine + Ammonia (R10695, EC 3.5.4.40). Catalysed by aminodeoxyfutalosine deaminase: A8713_23150.
* Futalosine <=> Dehypoxanthine futalosine. Futalosine + H2O <=> Dehypoxanthine futalosine + Hypoxanthine (R08587, EC 3.2.2.26). Catalysed by futalosine hydrolase: A8713_13720.
* (2S,3S)-2,3-Dihydro-2,3-dihydroxybenzoate <=> 2,3-Dihydroxybenzoate. (2S,3S)-2,3-Dihydro-2,3-dihydroxybenzoate + NAD+ <=> 2,3-Dihydroxybenzoate + NADH + H+ (R01505, EC 1.3.1.28). Catalysed by 2,3-dihydro-2,3-dihydroxybenzoate dehydrogenase: A8713_24040, A8713_28995.
* 2,3-Dihydroxybenzoate <=> Enterochelin. 6 ATP + 3 2,3-Dihydroxybenzoate + 3 L-Serine <=> Enterochelin + 6 AMP + 6 Diphosphate (R07644, EC 6.3.2.14). Catalysed by enterobactin synthetase component D / holo-[acyl-carrier protein] synthase: A8713_26930, A8713_28305; 2,3-dihydroxybenzoate---[aryl-carrier protein] ligase: A8713_24055, A8713_24150, A8713_28985; L-serine---[L-seryl-carrier protein] ligase: A8713_24165, A8713_28970.
* Phylloquinol <=> Phylloquinone. Phylloquinone + NADH + H+ <=> Phylloquinol + NAD+ (R03816, EC 1.6.5.2). Catalysed by NAD(P)H dehydrogenase (quinone): A8713_18325.
* L-Valine <=> 3-Methyl-2-oxobutanoic acid. L-Valine + Pyruvate <=> 3-Methyl-2-oxobutanoic acid + L-Alanine (R01215, EC 2.6.1.66). Catalysed by alanine-synthesizing transaminase: A8713_20015, A8713_25965.
* L-Valine <=> 3-Methyl-2-oxobutanoic acid. L-Valine + H2O + NAD+ <=> 3-Methyl-2-oxobutanoic acid + Ammonia + NADH + H+ (R01434, EC 1.4.1.23). Catalysed by valine dehydrogenase (NAD+): A8713_14890.
* 2-Oxoglutarate <=> Succinyl-CoA. 2 Reduced ferredoxin + Succinyl-CoA + CO2 + 2 H+ <=> 2 Oxidized ferredoxin + 2-Oxoglutarate + CoA (R01197, EC 1.2.7.11, 1.2.7.3). Catalysed by 2-oxoglutarate/2-oxoacid ferredoxin oxidoreductase subunit alpha: A8713_18340; 2-oxoglutarate/2-oxoacid ferredoxin oxidoreductase subunit beta: A8713_31710.
* 2-Oxoglutarate <=> Succinyl-CoA. 2-Oxoglutarate + CoA + NAD+ <=> Succinyl-CoA + CO2 + NADH + H+ (R08549, EC 1.2.1.105). Catalysed by dihydrolipoyl dehydrogenase: A8713_08335, A8713_30475; multifunctional 2-oxoglutarate metabolism enzyme: kgd (A8713_21345).
* L-Glutamate <=> 2-Oxoglutarate. 2 L-Glutamate + NADP+ <=> L-Glutamine + 2-Oxoglutarate + NADPH + H+ (R00114, EC 1.4.1.13). Catalysed by glutamate synthase (NADPH) large chain: A8713_07560; glutamate synthase (NADPH) small chain: gltD (A8713_07340), gltD (A8713_07555).
* L-Glutamate <=> L-Glutamyl 5-phosphate. ATP + L-Glutamate <=> ADP + L-Glutamyl 5-phosphate (R00239, EC 2.7.2.11). Catalysed by glutamate 5-kinase: A8713_10130.
* L-Glutamate <=> N-Acetyl-L-glutamate. Acetyl-CoA + L-Glutamate <=> CoA + N-Acetyl-L-glutamate (R00259, EC 2.3.1.1). Catalysed by amino-acid N-acetyltransferase: A8713_17515; glutamate N-acetyltransferase / amino-acid N-acetyltransferase: A8713_05505; N-acetylglutamate synthase: A8713_20620.
* N-Acetyl-L-glutamate <=> N-Acetyl-L-glutamate 5-phosphate. ATP + N-Acetyl-L-glutamate <=> ADP + N-Acetyl-L-glutamate 5-phosphate (R02649, EC 2.7.2.8). Catalysed by acetylglutamate kinase: A8713_05500, A8713_31240.
* L-Glutamate + L-Aspartate 4-semialdehyde <=> 2-Oxoglutarate + L-2,4-Diaminobutanoate (R06977, EC 2.6.1.76). Catalysed by diaminobutyrate-2-oxoglutarate transaminase: A8713_06890, A8713_23790.
* Links L-2,4-Diaminobutanoate and 1,3-Diaminopropane. L-2,4-Diaminobutanoate <=> 1,3-Diaminopropane + CO2 (R07650, EC 4.1.1.86). Catalysed by L-2,4-diaminobutyrate decarboxylase: A8713_07520.
* Uroporphyrinogen I <=> Coproporphyrinogen I. Uroporphyrinogen I <=> Coproporphyrinogen I + 4 CO2 (R04972, EC 4.1.1.37). Catalysed by uroporphyrinogen decarboxylase: A8713_25105.
* Coproporphyrinogen III <=> Coproporphyrin III. Coproporphyrinogen III + 3 Oxygen <=> Coproporphyrin III + 3 Hydrogen peroxide (R04178, EC 1.3.3.15). Catalysed by protoporphyrinogen/coproporphyrinogen III oxidase: A8713_25130.
* Protoporphyrin <=> Magnesium protoporphyrin. ATP + Protoporphyrin + Magnesium cation + H2O <=> ADP + Orthophosphate + Magnesium protoporphyrin + 2 H+ (R03877, EC 6.6.1.1). Catalysed by magnesium chelatase subunit D: A8713_06815.
* Heme <=> Heme O. Heme + H2O + trans,trans-Farnesyl diphosphate <=> Heme O + Diphosphate (R07411, EC 2.5.1.141). Catalysed by heme o synthase: A8713_07140.
* Heme O <=> Heme A. Heme O + H2O + 2 Acceptor <=> Heme A + 2 Reduced acceptor (R07412, EC 1.17.99.9). Catalysed by heme a synthase: A8713_07130.
* Heme <=> Biliverdin. Heme + 6 Reduced ferredoxin + 3 Oxygen + 6 H+ <=> Biliverdin + Fe2+ + CO + 6 Oxidized ferredoxin + 3 H2O (R11579, EC 1.14.15.20). Catalysed by heme oxygenase (biliverdin-producing, ferredoxin): A8713_08705.
* 3-Phospho-D-glycerate <=> 3-Phospho-D-glyceroyl phosphate. ATP + 3-Phospho-D-glycerate <=> ADP + 3-Phospho-D-glyceroyl phosphate (R01512, EC 2.7.2.3). Catalysed by phosphoglycerate kinase: pgk (A8713_07195).
* 3-Phospho-D-glycerate <=> 3-Phosphonooxypyruvate. 3-Phospho-D-glycerate + NAD+ <=> 3-Phosphonooxypyruvate + NADH + H+ (R01513, EC 1.1.1.95). Catalysed by D-3-phosphoglycerate dehydrogenase / 2-oxoglutarate reductase: A8713_22375.
* L-Serine <=> Pyruvate. L-Serine <=> Pyruvate + Ammonia (R00220, EC 4.3.1.17, 4.3.1.19). Catalysed by L-serine dehydratase: A8713_22130; threonine dehydratase: A8713_02525, A8713_19860.
* L-Serine <=> O-Phospho-L-serine. O-Phospho-L-serine + H2O <=> L-Serine + Orthophosphate (R00582, EC 3.1.3.3). Catalysed by phosphoserine phosphatase: A8713_06615.
* O-Phospho-L-serine <=> 3-Phosphonooxypyruvate. O-Phospho-L-serine + 2-Oxoglutarate <=> 3-Phosphonooxypyruvate + L-Glutamate (R04173, EC 2.6.1.52). Catalysed by phosphoserine aminotransferase: A8713_13590.
* L-Serine <=> L-Cysteine. L-Serine + Hydrogen sulfide <=> L-Cysteine + H2O (R00891, EC 4.2.1.22). Catalysed by cystathionine beta-synthase: A8713_12490.
* L-Serine <=> L-Cystathionine. L-Serine + L-Homocysteine <=> L-Cystathionine + H2O (R01290, EC 4.2.1.22). Catalysed by cystathionine beta-synthase: A8713_12490.
* L-Cystathionine <=> L-Cysteine. L-Cystathionine + H2O <=> L-Cysteine + Ammonia + 2-Oxobutanoate (R01001, EC 4.4.1.1). Catalysed by cystathionine gamma-lyase: A8713_15530.
* L-Homocysteine <=> L-Methionine. 5-Methyltetrahydrofolate + L-Homocysteine <=> Tetrahydrofolate + L-Methionine (R00946, EC 2.1.1.13). Catalysed by 5-methyltetrahydrofolate--homocysteine methyltransferase: A8713_05895.
* 2-(2'-Methylthio)ethylmalic acid <=> 3-(2'-Methylthio)ethylmalic acid (R08620, EC 4.2.1.170). Catalysed by 3-isopropylmalate/(R)-2-methylmalate dehydratase large subunit: A8713_22640.
* 2-Oxo-5-methylthiopentanoic acid <=> Homomethionine. 2-Oxo-5-methylthiopentanoic acid + L-Amino acid <=> Homomethionine + 2-Oxo acid (R08622, EC 2.6.1.-). Catalysed by branched-chain amino acid aminotransferase: A8713_05340, A8713_16910, A8713_22420.
* L-Homocysteine <=> L-Methionine. S-Methyl-L-methionine + L-Homocysteine <=> 2 L-Methionine (R11063, EC 2.1.1.10). Catalysed by homocysteine S-methyltransferase: A8713_25505.
* D-Glycerate <=> 2-Phospho-D-glycerate. D-Glycerate + ATP <=> 2-Phospho-D-glycerate + ADP (R08572, EC 2.7.1.165). Catalysed by glycerate 2-kinase: A8713_26325.
* 2-Phospho-D-glycerate <=> Phosphoenolpyruvate. 2-Phospho-D-glycerate <=> Phosphoenolpyruvate + H2O (R00658, EC 4.2.1.11). Catalysed by enolase 1/2/3: A8713_12585, A8713_27455.
* 2-Phospho-D-glycerate <=> 3-Phospho-D-glycerate (R01518, EC 5.4.2.11). Catalysed by 2,3-bisphosphoglycerate-dependent phosphoglycerate mutase: A8713_14195, gpmA (A8713_27450).
* Ammonia <=> L-Glutamine. L-Glutamine + H2O <=> L-Glutamate + Ammonia (R00256, EC 3.5.1.2, 6.3.5.5). Catalysed by carbamoyl-phosphate synthase large subunit: A8713_05040; carbamoyl-phosphate synthase small subunit: A8713_05045; phosphoribosylformylglycinamidine synthase subunit PurQ / glutaminase: A8713_14920.
* L-Proline <=> (S)-1-Pyrroline-5-carboxylate. L-Proline + NAD+ <=> (S)-1-Pyrroline-5-carboxylate + NADH + H+ (R01248, EC 1.5.1.2). Catalysed by pyrroline-5-carboxylate reductase: A8713_17645.
* L-Proline <=> (S)-1-Pyrroline-5-carboxylate. L-Proline + NADP+ <=> (S)-1-Pyrroline-5-carboxylate + NADPH + H+ (R01251, EC 1.5.1.2). Catalysed by pyrroline-5-carboxylate reductase: A8713_17645.
* L-Proline <=> (S)-1-Pyrroline-5-carboxylate. L-Proline + Quinone <=> (S)-1-Pyrroline-5-carboxylate + Hydroquinone (R01253, EC 1.5.5.2). Catalysed by proline dehydrogenase: A8713_22395.
* ATP + Glycerol <=> ADP + sn-Glycerol 3-phosphate (R00847, EC 2.7.1.30). Catalysed by glycerol kinase: A8713_01730, A8713_03025, A8713_04695, A8713_05910.
* Links sn-Glycerol 3-phosphate and Glycerol. sn-Glycerol 3-phosphate + H2O <=> Glycerol + Orthophosphate (R00841, EC 3.1.3.21). Catalysed by glycerol-1-phosphatase: A8713_06515.
* Links D-Glyceraldehyde and D-Glycerate. D-Glyceraldehyde + NAD+ + H2O <=> D-Glycerate + NADH + H+ (R01752, EC 1.2.1.3). Catalysed by aldehyde dehydrogenase (NAD+): A8713_06150, A8713_17315, A8713_19715.
* CDP-diacylglycerol <=> Phosphatidylserine. CDP-diacylglycerol + L-Serine <=> CMP + Phosphatidylserine (R01800, EC 2.7.8.8). Catalysed by CDP-diacylglycerol---serine O-phosphatidyltransferase: A8713_26330.
* Phosphatidylserine <=> Phosphatidylethanolamine. Phosphatidylserine <=> Phosphatidylethanolamine + CO2 (R02055, EC 4.1.1.65). Catalysed by phosphatidylserine decarboxylase: A8713_26335.
* Phosphatidate <=> CDP-diacylglycerol. CTP + Phosphatidate <=> Diphosphate + CDP-diacylglycerol (R01799, EC 2.7.7.41). Catalysed by phosphatidate cytidylyltransferase: A8713_22965.
* Phosphatidate <=> 1-Acyl-sn-glycerol 3-phosphate. Phosphatidate + CoA <=> 1-Acyl-sn-glycerol 3-phosphate + Acyl-CoA (R02241, EC 2.3.1.51). Catalysed by 1-acyl-sn-glycerol-3-phosphate acyltransferase: A8713_04120, A8713_05460, A8713_06370, A8713_08035.
* Phosphatidylcholine <=> 1,2-Diacyl-sn-glycerol. Phosphatidylcholine + H2O <=> 1,2-Diacyl-sn-glycerol + Choline phosphate (R01312, EC 3.1.4.3). Catalysed by phospholipase C: A8713_27045, A8713_29740, A8713_29930, A8713_30245.
* Links Triacylglycerol and 1,2-Diacyl-sn-glycerol. Triacylglycerol + CoA <=> 1,2-Diacyl-sn-glycerol + Acyl-CoA (R02251, EC 2.3.1.20). Catalysed by wax synthase / diacylglycerol O-acyltransferase: A8713_15840, A8713_28385.
